A KEGG organism pathway
Organism: Geobacillus thermodenitrificans (Prokaryotes > Bacteria > Bacilli > Geobacillus) (part 1 of 2)
Projected from a reference pathway through KEGG orthologs, so not all of it need apply to this organism.

Reaction sequence 1:
1. Cob(II)yrinate a,c diamide => Adenosyl cobyrinate a,c diamide. 2 ATP + 2 Cob(II)yrinate a,c diamide + [Reduced NADPH---hemoprotein reductase] <=> 2 Triphosphate + 2 Adenosyl cobyrinate a,c diamide + [Oxidized NADPH---hemoprotein reductase] (R12184, EC 2.5.1.17). Catalysed by cob(I)alamin adenosyltransferase: GTNG_2190; cob(I)alamin adenosyltransferase: btuR (GTNG_1681).
2. Adenosyl cobyrinate a,c diamide => Adenosyl cobyrinate hexaamide. Adenosyl cobyrinate a,c diamide + 4 L-Glutamine + 4 ATP + 4 H2O <=> Adenosyl cobyrinate hexaamide + 4 L-Glutamate + 4 Orthophosphate + 4 ADP (R05225, EC 6.3.5.10). Catalysed by adenosylcobyric acid synthase: cbiP (GTNG_1684).
3. Adenosyl cobyrinate hexaamide => Adenosyl cobinamide. ATP + Adenosyl cobyrinate hexaamide + (R)-1-Aminopropan-2-ol <=> ADP + Orthophosphate + Adenosyl cobinamide (R07302, EC 6.3.1.10). Catalysed by adenosylcobinamide-phosphate synthase: GTNG_2196.
4. Adenosyl cobinamide => Adenosyl cobinamide phosphate. Adenosyl cobinamide + ATP <=> Adenosyl cobinamide phosphate + ADP (R05221, EC 2.7.1.156). Catalysed by adenosylcobinamide kinase / adenosylcobinamide-phosphate guanylyltransferase: GTNG_2191, cobU (GTNG_2194). Alternatively: Adenosyl cobinamide + GTP <=> Adenosyl cobinamide phosphate + GDP (R06558, EC 2.7.1.156). Catalysed by adenosylcobinamide kinase / adenosylcobinamide-phosphate guanylyltransferase: GTNG_2191, cobU.
* Alternative to steps 3-4: Adenosyl cobyrinate hexaamide => Adenosyl cobinamide phosphate. Adenosyl cobyrinate hexaamide + D-1-Aminopropan-2-ol O-phosphate + ATP <=> Adenosyl cobinamide phosphate + ADP + Orthophosphate (R06529, EC 6.3.1.10). Catalysed by adenosylcobinamide-phosphate synthase: GTNG_2196.
5. Adenosyl cobinamide phosphate => Adenosine-GDP-cobinamide. Adenosyl cobinamide phosphate + GTP <=> Adenosine-GDP-cobinamide + Diphosphate (R05222, EC 2.7.7.62). Catalysed by adenosylcobinamide kinase / adenosylcobinamide-phosphate guanylyltransferase: GTNG_2191, cobU.
6. New starting compound: Dimethylbenzimidazole => N1-(5-Phospho-alpha-D-ribosyl)-5,6-dimethylbenzimidazole. Nicotinate D-ribonucleotide + Dimethylbenzimidazole <=> Nicotinate + N1-(5-Phospho-alpha-D-ribosyl)-5,6-dimethylbenzimidazole + H+ (R04148, EC 2.4.2.21). Catalysed by nicotinate-nucleotide--dimethylbenzimidazole phosphoribosyltransferase: cobT (GTNG_1683).
7. N1-(5-Phospho-alpha-D-ribosyl)-5,6-dimethylbenzimidazole => alpha-Ribazole. N1-(5-Phospho-alpha-D-ribosyl)-5,6-dimethylbenzimidazole + H2O <=> alpha-Ribazole + Orthophosphate (R04594, EC 3.1.3.73). Catalysed by alpha-ribazole phosphatase: cobC (GTNG_2192).
8. Adenosine-GDP-cobinamide + alpha-Ribazole => Cobamide coenzyme. Cobamide coenzyme + GMP <=> Adenosine-GDP-cobinamide + alpha-Ribazole (R05223, EC 2.7.8.26). Catalysed by adenosylcobinamide-GDP ribazoletransferase: cobS (GTNG_2193).

Reaction sequence 2:
1. GTP => 2,5-Diamino-6-(5-phospho-D-ribosylamino)pyrimidin-4(3H)-one. GTP + 4 H2O <=> Formate + 2,5-Diamino-6-(5-phospho-D-ribosylamino)pyrimidin-4(3H)-one + 2 Orthophosphate (R00425, EC 3.5.4.25). Catalysed by 3,4-dihydroxy 2-butanone 4-phosphate synthase / GTP cyclohydrolase II: GTNG_2223.
2. 2,5-Diamino-6-(5-phospho-D-ribosylamino)pyrimidin-4(3H)-one => 5-Amino-6-(5'-phosphoribosylamino)uracil. 2,5-Diamino-6-(5-phospho-D-ribosylamino)pyrimidin-4(3H)-one + H2O <=> 5-Amino-6-(5'-phosphoribosylamino)uracil + Ammonia (R03459, EC 3.5.4.26). Catalysed by diaminohydroxyphosphoribosylaminopyrimidine deaminase / 5-amino-6-(5-phosphoribosylamino)uracil reductase: GTNG_2225.
3. 5-Amino-6-(5'-phosphoribosylamino)uracil => 5-Amino-6-(5'-phospho-D-ribitylamino)uracil. 5-Amino-6-(5'-phospho-D-ribitylamino)uracil + NADP+ <=> 5-Amino-6-(5'-phosphoribosylamino)uracil + NADPH + H+ (R03458, EC 1.1.1.193). Catalysed by diaminohydroxyphosphoribosylaminopyrimidine deaminase / 5-amino-6-(5-phosphoribosylamino)uracil reductase: GTNG_2225.
4. 5-Amino-6-(5'-phospho-D-ribitylamino)uracil => 5-Amino-6-(1-D-ribitylamino)uracil. 5-Amino-6-(5'-phospho-D-ribitylamino)uracil + H2O <=> 5-Amino-6-(1-D-ribitylamino)uracil + Orthophosphate (R07280, EC 3.1.3.104). Catalysed by 5-amino-6-(5-phospho-D-ribitylamino)uracil phosphatase: GTNG_0634.
5. New starting compound: D-Ribulose 5-phosphate => L-3,4-Dihydroxybutan-2-one 4-phosphate. D-Ribulose 5-phosphate <=> L-3,4-Dihydroxybutan-2-one 4-phosphate + Formate (R07281, EC 4.1.99.12). Catalysed by 3,4-dihydroxy 2-butanone 4-phosphate synthase / GTP cyclohydrolase II: GTNG_2223.
6. 5-Amino-6-(1-D-ribitylamino)uracil + L-3,4-Dihydroxybutan-2-one 4-phosphate => 6,7-Dimethyl-8-(D-ribityl)lumazine. 5-Amino-6-(1-D-ribitylamino)uracil + L-3,4-Dihydroxybutan-2-one 4-phosphate <=> 6,7-Dimethyl-8-(D-ribityl)lumazine + 2 H2O + Orthophosphate (R04457, EC 2.5.1.78). Catalysed by 6,7-dimethyl-8-ribityllumazine synthase: GTNG_2222.
7. 6,7-Dimethyl-8-(D-ribityl)lumazine => Riboflavin. 2 6,7-Dimethyl-8-(D-ribityl)lumazine <=> Riboflavin + 5-Amino-6-(1-D-ribitylamino)uracil (R00066, EC 2.5.1.9). Catalysed by riboflavin synthase: GTNG_2224.
8. Riboflavin => FMN. ATP + Riboflavin <=> ADP + FMN (R00549, EC 2.7.1.26). Catalysed by riboflavin kinase / FMN adenylyltransferase: GTNG_1121, GTNG_3159.
9. FMN => FAD. ATP + FMN <=> Diphosphate + FAD (R00161, EC 2.7.7.2). Catalysed by riboflavin kinase / FMN adenylyltransferase: GTNG_1121, GTNG_3159.

Reaction sequence 3:
1. Chorismate <=> Isochorismate (R01717, EC 5.4.4.2). Catalysed by menaquinone-specific isochorismate synthase: GTNG_2774.
2. Isochorismate => 2-Succinyl-5-enolpyruvyl-6-hydroxy-3-cyclohexene-1-carboxylate. Isochorismate + 2-Oxoglutarate <=> 2-Succinyl-5-enolpyruvyl-6-hydroxy-3-cyclohexene-1-carboxylate + CO2 (R08165, EC 2.2.1.9). Catalysed by 2-succinyl-5-enolpyruvyl-6-hydroxy-3-cyclohexene-1-carboxylate synthase: GTNG_2773.
3. 2-Succinyl-5-enolpyruvyl-6-hydroxy-3-cyclohexene-1-carboxylate => (1R,6R)-6-Hydroxy-2-succinylcyclohexa-2,4-diene-1-carboxylate. 2-Succinyl-5-enolpyruvyl-6-hydroxy-3-cyclohexene-1-carboxylate <=> (1R,6R)-6-Hydroxy-2-succinylcyclohexa-2,4-diene-1-carboxylate + Pyruvate (R08166, EC 4.2.99.20). Catalysed by 2-succinyl-6-hydroxy-2,4-cyclohexadiene-1-carboxylate synthase: GTNG_2772.
4. (1R,6R)-6-Hydroxy-2-succinylcyclohexa-2,4-diene-1-carboxylate => 2-Succinylbenzoate. 2-Succinylbenzoate + H2O <=> (1R,6R)-6-Hydroxy-2-succinylcyclohexa-2,4-diene-1-carboxylate (R04031, EC 4.2.1.113). Catalysed by o-succinylbenzoate synthase: GTNG_0815.
5. 2-Succinylbenzoate => 2-Succinylbenzoyl-CoA. ATP + 2-Succinylbenzoate + CoA <=> AMP + Diphosphate + 2-Succinylbenzoyl-CoA (R04030, EC 6.2.1.26). Catalysed by o-succinylbenzoate---CoA ligase: GTNG_2770.
6. 2-Succinylbenzoyl-CoA => 1,4-Dihydroxy-2-naphthoyl-CoA. 2-Succinylbenzoyl-CoA <=> 1,4-Dihydroxy-2-naphthoyl-CoA + H2O (R07263, EC 4.1.3.36). Catalysed by naphthoate synthase: GTNG_2771.
7. 1,4-Dihydroxy-2-naphthoyl-CoA => 1,4-Dihydroxy-2-naphthoate. 1,4-Dihydroxy-2-naphthoyl-CoA + H2O <=> 1,4-Dihydroxy-2-naphthoate + CoA (R07262, EC 3.1.2.28). Catalysed by 1,4-dihydroxy-2-naphthoyl-CoA hydrolase: GTNG_1412.
8. 1,4-Dihydroxy-2-naphthoate + all-trans-Polyprenyl diphosphate => Demethylmenaquinol. all-trans-Polyprenyl diphosphate + 1,4-Dihydroxy-2-naphthoate <=> Demethylmenaquinol + Diphosphate + CO2 (R10757, EC 2.5.1.74). Catalysed by 1,4-dihydroxy-2-naphthoate polyprenyltransferase: GTNG_2775, GTNG_3366.
9. Demethylmenaquinol => Menaquinol. Demethylmenaquinol + S-Adenosyl-L-methionine <=> Menaquinol + S-Adenosyl-L-homocysteine (R09736, EC 2.1.1.163). Catalysed by demethylmenaquinone methyltransferase / 2-methoxy-6-polyprenyl-1,4-benzoquinol methylase: GTNG_2145.

Reaction sequence 4:
1. L-Glutamyl-tRNA(Glu) => (S)-4-Amino-5-oxopentanoate. L-Glutamyl-tRNA(Glu) + NADPH + H+ <=> (S)-4-Amino-5-oxopentanoate + tRNA(Glu) + NADP+ (R04109, EC 1.2.1.70). Catalysed by glutamyl-tRNA reductase: hemA (GTNG_2576).
2. (S)-4-Amino-5-oxopentanoate => 5-Aminolevulinate. 5-Aminolevulinate <=> (S)-4-Amino-5-oxopentanoate (R02272, EC 5.4.3.8). Catalysed by glutamate-1-semialdehyde 2,1-aminomutase: GTNG_0483, hemL (GTNG_2571).
3. 5-Aminolevulinate => Porphobilinogen. 2 5-Aminolevulinate <=> Porphobilinogen + 2 H2O (R00036, EC 4.2.1.24). Catalysed by porphobilinogen synthase: hemB (GTNG_2572).
4. Porphobilinogen => Hydroxymethylbilane. 4 Porphobilinogen + H2O <=> Hydroxymethylbilane + 4 Ammonia (R00084, EC 2.5.1.61). Catalysed by hydroxymethylbilane synthase: hemC (GTNG_2574).
5. Hydroxymethylbilane => Uroporphyrinogen III. Hydroxymethylbilane <=> Uroporphyrinogen III + H2O (R03165, EC 4.2.1.75). Catalysed by uroporphyrinogen-III synthase: GTNG_1719, hemD (GTNG_2573).
6. Uroporphyrinogen III => Coproporphyrinogen III. Uroporphyrinogen III <=> Coproporphyrinogen III + 4 CO2 (R03197, EC 4.1.1.37). Catalysed by uroporphyrinogen decarboxylase: GTNG_0569.
7. Coproporphyrinogen III => Coproporphyrin III. Coproporphyrinogen III + 3 Oxygen <=> Coproporphyrin III + 3 Hydrogen peroxide (R04178, EC 1.3.3.15). Catalysed by protoporphyrinogen/coproporphyrinogen III oxidase: GTNG_0571.
8. Coproporphyrin III => Fe-coproporphyrin III. Fe-coproporphyrin III + 2 H+ <=> Coproporphyrin III + Fe2+ (R11329, EC 4.99.1.9). Catalysed by protoporphyrin/coproporphyrin ferrochelatase: GTNG_0570.
9. Fe-coproporphyrin III => Heme. Fe-coproporphyrin III + 2 Hydrogen peroxide <=> Heme + 2 CO2 + 4 H2O (R11522, EC 1.3.98.5). Catalysed by hydrogen peroxide-dependent heme synthase: GTNG_3362.

Reaction sequence 5:
1. L-Glutamyl-tRNA(Glu) => (S)-4-Amino-5-oxopentanoate. Reaction R04109 (hemA), as in step 1 of reaction sequence 4.
2. (S)-4-Amino-5-oxopentanoate => 5-Aminolevulinate. Reaction R02272 (GTNG_0483, hemL), as in step 2 of reaction sequence 4.
3. 5-Aminolevulinate => Porphobilinogen. Reaction R00036 (hemB), as in step 3 of reaction sequence 4.
4. Porphobilinogen => Hydroxymethylbilane. Reaction R00084 (hemC), as in step 4 of reaction sequence 4.
5. Hydroxymethylbilane => Uroporphyrinogen III. Reaction R03165 (GTNG_1719, hemD), as in step 5 of reaction sequence 4.
6. Uroporphyrinogen III => Precorrin 2. 2 S-Adenosyl-L-methionine + Uroporphyrinogen III <=> 2 S-Adenosyl-L-homocysteine + Precorrin 2 (R03194, EC 2.1.1.107). Catalysed by uroporphyrin-III C-methyltransferase: GTNG_0385, GTNG_1682.
7. Precorrin 2 => Sirohydrochlorin. Precorrin 2 + NAD+ <=> Sirohydrochlorin + NADH + H+ (R03947, EC 1.3.1.76). Catalysed by precorrin-2 dehydrogenase: GTNG_0379.
8. Sirohydrochlorin => Siroheme. Siroheme + 2 H+ <=> Fe2+ + Sirohydrochlorin (R02864, EC 4.99.1.4). Catalysed by sirohydrochlorin ferrochelatase: GTNG_0384.

Reaction sequence 6 (genes listed for only part of it):
1. GTP => Formamidopyrimidine nucleoside triphosphate. GTP + H2O <=> Formamidopyrimidine nucleoside triphosphate (R00428, EC 3.5.4.16). Catalysed by GTP cyclohydrolase IA: GTNG_2148.
2. Formamidopyrimidine nucleoside triphosphate => 2,5-Diaminopyrimidine nucleoside triphosphate. Formamidopyrimidine nucleoside triphosphate + H2O <=> 2,5-Diaminopyrimidine nucleoside triphosphate + Formate (R05046, EC 3.5.4.16). Catalysed by GTP cyclohydrolase IA: GTNG_2148.
3. 2,5-Diaminopyrimidine nucleoside triphosphate <=> 2,5-Diamino-6-(5'-triphosphoryl-3',4'-trihydroxy-2'-oxopentyl)-amino-4-oxopyrimidine (R05048, EC 3.5.4.16). Catalysed by GTP cyclohydrolase IA: GTNG_2148.
4. 2,5-Diamino-6-(5'-triphosphoryl-3',4'-trihydroxy-2'-oxopentyl)-amino-4-oxopyrimidine => 7,8-Dihydroneopterin 3'-triphosphate. 7,8-Dihydroneopterin 3'-triphosphate + H2O <=> 2,5-Diamino-6-(5'-triphosphoryl-3',4'-trihydroxy-2'-oxopentyl)-amino-4-oxopyrimidine (R04639, EC 3.5.4.16). Catalysed by GTP cyclohydrolase IA: GTNG_2148.
5. 7,8-Dihydroneopterin 3'-triphosphate => Dihydroneopterin phosphate. Reaction R04638. No gene is listed for this step.
6. Dihydroneopterin phosphate => 7,8-Dihydroneopterin. Reaction R04621. No gene is listed for this step.
* Alternative to steps 5-6: 7,8-Dihydroneopterin 3'-triphosphate => 7,8-Dihydroneopterin. 7,8-Dihydroneopterin 3'-triphosphate + 3 H2O <=> 7,8-Dihydroneopterin + 3 Orthophosphate (R04620, EC 3.1.3.1). Catalysed by alkaline phosphatase: GTNG_2628.
7. 7,8-Dihydroneopterin => 6-(Hydroxymethyl)-7,8-dihydropterin. 7,8-Dihydroneopterin <=> Glycolaldehyde + 6-(Hydroxymethyl)-7,8-dihydropterin (R03504, EC 4.1.2.25). Catalysed by 7,8-dihydroneopterin aldolase/epimerase/oxygenase: GTNG_0070.
8. 6-(Hydroxymethyl)-7,8-dihydropterin => 6-Hydroxymethyl-7,8-dihydropterin diphosphate. ATP + 6-(Hydroxymethyl)-7,8-dihydropterin <=> AMP + 6-Hydroxymethyl-7,8-dihydropterin diphosphate (R03503, EC 2.7.6.3). Catalysed by 2-amino-4-hydroxy-6-hydroxymethyldihydropteridine diphosphokinase: GTNG_0071.
9. From the product of step 7: 6-(Hydroxymethyl)-7,8-dihydropterin => Dihydropteroate. 6-(Hydroxymethyl)-7,8-dihydropterin + 4-Aminobenzoate <=> Dihydropteroate + H2O (R03066, EC 2.5.1.15). Catalysed by dihydropteroate synthase: GTNG_0069.
10. From the product of step 8: 6-Hydroxymethyl-7,8-dihydropterin diphosphate => Dihydropteroate. 6-Hydroxymethyl-7,8-dihydropterin diphosphate + 4-Aminobenzoate <=> Diphosphate + Dihydropteroate (R03067, EC 2.5.1.15). Catalysed by dihydropteroate synthase: GTNG_0069.
11. Dihydropteroate => Dihydrofolate. ATP + Dihydropteroate + L-Glutamate <=> ADP + Orthophosphate + Dihydrofolate (R02237, EC 6.3.2.12, 6.3.2.17). Catalysed by dihydrofolate synthase / folylpolyglutamate synthase: GTNG_2566.
12. Dihydrofolate <=> Tetrahydrofolate. Tetrahydrofolate + NAD+ <=> Dihydrofolate + NADH + H+ (R00936, EC 1.5.1.3). Catalysed by dihydrofolate reductase: GTNG_1670. Alternatively: Tetrahydrofolate + NADP+ <=> Dihydrofolate + NADPH + H+ (R00939, EC 1.5.1.3). Catalysed by dihydrofolate reductase: GTNG_1670.

Reaction sequence 7:
1. UMP <=> UDP. ATP + UMP <=> ADP + UDP (R00158, EC 2.7.4.22). Catalysed by uridylate kinase: smbA (GTNG_1105).
2. UDP <=> UTP. ATP + UDP <=> ADP + UTP (R00156, EC 2.7.4.6). Catalysed by nucleoside-diphosphate kinase: ndk (GTNG_2143).
3. UTP => CTP. ATP + UTP + Ammonia <=> ADP + Orthophosphate + CTP (R00571, EC 6.3.4.2). Catalysed by CTP synthase: ctrA (GTNG_3334). Alternatively: ATP + UTP + L-Glutamine + H2O <=> ADP + Orthophosphate + CTP + L-Glutamate (R00573, EC 6.3.4.2). Catalysed by CTP synthase: ctrA.
4. CTP <=> CDP. ATP + CDP <=> ADP + CTP (R00570, EC 2.7.4.6). Catalysed by nucleoside-diphosphate kinase: ndk.

Reaction sequence 8:
1. L-Aspartate => Iminoaspartate. L-Aspartate + Oxygen <=> Iminoaspartate + Hydrogen peroxide (R00481, EC 1.4.3.16). Catalysed by L-aspartate oxidase: GTNG_2531.
2. Iminoaspartate => Quinolinate. Quinolinate + 2 H2O + Orthophosphate <=> Iminoaspartate + Glycerone phosphate (R04292, EC 2.5.1.72). Catalysed by quinolinate synthase: GTNG_2529.
3. Quinolinate => Nicotinate D-ribonucleotide. Nicotinate D-ribonucleotide + Diphosphate + CO2 <=> Quinolinate + 5-Phospho-alpha-D-ribose 1-diphosphate (R03348, EC 2.4.2.19). Catalysed by nicotinate-nucleotide pyrophosphorylase (carboxylating): GTNG_2530.
4. Nicotinate D-ribonucleotide => Deamino-NAD+. ATP + Nicotinate D-ribonucleotide <=> Diphosphate + Deamino-NAD+ (R03005, EC 2.7.7.18). Catalysed by nicotinate-nucleotide adenylyltransferase: GTNG_2458.
5. Deamino-NAD+ => NAD+. ATP + Deamino-NAD+ + Ammonia <=> AMP + Diphosphate + NAD+ (R00189, EC 6.3.1.5). Catalysed by NAD+ synthase: GTNG_2526.

Reaction sequence 9:
1. L-Valine <=> 3-Methyl-2-oxobutanoic acid. L-Valine + 2-Oxoglutarate <=> 3-Methyl-2-oxobutanoic acid + L-Glutamate (R01214, EC 2.6.1.42). Catalysed by branched-chain amino acid aminotransferase: GTNG_2591.
2. 3-Methyl-2-oxobutanoic acid => 2-Dehydropantoate. 5,10-Methylenetetrahydrofolate + 3-Methyl-2-oxobutanoic acid + H2O <=> Tetrahydrofolate + 2-Dehydropantoate (R01226, EC 2.1.2.11). Catalysed by 3-methyl-2-oxobutanoate hydroxymethyltransferase: GTNG_2113.
3. 2-Dehydropantoate => (R)-Pantoate. (R)-Pantoate + NADP+ <=> 2-Dehydropantoate + NADPH + H+ (R02472, EC 1.1.1.169). Catalysed by 2-dehydropantoate 2-reductase: GTNG_0527, GTNG_0973, GTNG_2705.
4. New starting compound: L-Aspartate => beta-Alanine. L-Aspartate <=> beta-Alanine + CO2 (R00489, EC 4.1.1.11). Catalysed by aspartate 1-decarboxylase: GTNG_2111.
5. (R)-Pantoate + beta-Alanine => Pantothenate. ATP + (R)-Pantoate + beta-Alanine <=> AMP + Diphosphate + Pantothenate (R02473, EC 6.3.2.1). Catalysed by pantoate--beta-alanine ligase: GTNG_2112.

Reaction sequence 10:
1. Pantothenate => D-4'-Phosphopantothenate. ATP + Pantothenate <=> ADP + D-4'-Phosphopantothenate (R03018, EC 2.7.1.33). Catalysed by type III pantothenate kinase: coaA (GTNG_0063).
2. D-4'-Phosphopantothenate => (R)-4'-Phosphopantothenoyl-L-cysteine. CTP + D-4'-Phosphopantothenate + L-Cysteine <=> CMP + Diphosphate + (R)-4'-Phosphopantothenoyl-L-cysteine (R04231, EC 6.3.2.5). Catalysed by phosphopantothenoylcysteine decarboxylase / phosphopantothenate---cysteine ligase: GTNG_1022.
3. (R)-4'-Phosphopantothenoyl-L-cysteine => Pantetheine 4'-phosphate. (R)-4'-Phosphopantothenoyl-L-cysteine <=> Pantetheine 4'-phosphate + CO2 (R03269, EC 4.1.1.36). Catalysed by phosphopantothenoylcysteine decarboxylase / phosphopantothenate---cysteine ligase: GTNG_1022.
4. Pantetheine 4'-phosphate => Dephospho-CoA. ATP + Pantetheine 4'-phosphate <=> Diphosphate + Dephospho-CoA (R03035, EC 2.7.7.3). Catalysed by pantetheine-phosphate adenylyltransferase: GTNG_0964.
5. Dephospho-CoA => CoA. ATP + Dephospho-CoA <=> ADP + CoA (R00130, EC 2.7.1.24). Catalysed by dephospho-CoA kinase: GTNG_2652.

Reaction sequence 11:
1. GTP => (8S)-3',8-Cyclo-7,8-dihydroguanosine 5'-triphosphate. GTP + S-Adenosyl-L-methionine + Reduced acceptor <=> (8S)-3',8-Cyclo-7,8-dihydroguanosine 5'-triphosphate + 5'-Deoxyadenosine + L-Methionine + Acceptor (R09394, EC 4.1.99.22). Catalysed by GTP 3',8-cyclase: moaA (GTNG_0659).
2. (8S)-3',8-Cyclo-7,8-dihydroguanosine 5'-triphosphate => Precursor Z. (8S)-3',8-Cyclo-7,8-dihydroguanosine 5'-triphosphate + H2O <=> Precursor Z + Diphosphate (R11372, EC 4.6.1.17). Catalysed by cyclic pyranopterin monophosphate synthase: moaC (GTNG_0216).
3. Precursor Z => Molybdopterin. Precursor Z + 2 Thiocarboxy-[sulfur-carrier protein] <=> Molybdopterin + 2 Sulfur-carrier protein (R09395, EC 2.8.1.12). Catalysed by molybdopterin synthase catalytic subunit: GTNG_0664.
4. Molybdopterin => Adenylated molybdopterin. ATP + Molybdopterin <=> Diphosphate + Adenylated molybdopterin (R09726, EC 2.7.7.75). Catalysed by molybdopterin adenylyltransferase: GTNG_2687.
5. Adenylated molybdopterin => Molybdoenzyme molybdenum cofactor. Adenylated molybdopterin + Molybdate <=> Molybdoenzyme molybdenum cofactor + AMP + H2O (R09735, EC 2.10.1.1). Catalysed by molybdopterin molybdotransferase: moeA (GTNG_0662).

Reaction sequence 12:
1. IMP => N6-(1,2-Dicarboxyethyl)-AMP. GTP + IMP + L-Aspartate <=> GDP + Orthophosphate + N6-(1,2-Dicarboxyethyl)-AMP (R01135, EC 6.3.4.4). Catalysed by adenylosuccinate synthase: purA (GTNG_3416).
2. N6-(1,2-Dicarboxyethyl)-AMP => AMP. N6-(1,2-Dicarboxyethyl)-AMP <=> Fumarate + AMP (R01083, EC 4.3.2.2). Catalysed by adenylosuccinate lyase: purB (GTNG_0239).
3. AMP => ADP. ATP + AMP <=> 2 ADP (R00127, EC 2.7.4.3). Catalysed by adenylate kinase: adk (GTNG_0126).
4. ADP => ATP. ATP + NDP <=> ADP + Nucleoside triphosphate (R00331, EC 2.7.4.6). Catalysed by nucleoside-diphosphate kinase: ndk.

Reaction sequence 13:
1. Octanoyl-[acp] => [Glycine cleavage system H]-N6-octanoyl-L-lysine. Octanoyl-[acp] + Glycine cleavage system H <=> [Glycine cleavage system H]-N6-octanoyl-L-lysine + Acyl-carrier protein (R12428, EC 2.3.1.181). Catalysed by lipoyl(octanoyl) transferase: GTNG_2358.
2. [Glycine cleavage system H]-N6-octanoyl-L-lysine => Dihydrolipoylprotein. [Glycine cleavage system H]-N6-octanoyl-L-lysine + [Fe-S] cluster scaffold protein carrying a [4Fe-4S]2+ cluster + 2 S-Adenosyl-L-methionine + 2 Reduced [2Fe-2S] ferredoxin + 8 H+ <=> Dihydrolipoylprotein + [Fe-S] cluster scaffold protein + 2 Hydrogen sulfide + 4 Fe2+ + 2 L-Methionine + 2 5'-Deoxyadenosine + 2 Oxidized [2Fe-2S] ferredoxin (R12424, EC 2.8.1.8). Catalysed by lipoyl synthase: GTNG_2924.
3. Dihydrolipoylprotein => Enzyme N6-(dihydrolipoyl)lysine. Dihydrolipoylprotein + Lipoyl-carrier protein E2 <=> Glycine cleavage system H + Enzyme N6-(dihydrolipoyl)lysine (R12432, EC 2.3.1.204). Catalysed by lipoyl-[GcvH]:protein N-lipoyltransferase: GTNG_3360.

Reaction sequence 14:
1. Uroporphyrinogen III => Precorrin 2. Reaction R03194 (GTNG_0385, GTNG_1682), as in step 6 of reaction sequence 5.
2. Precorrin 2 => Sirohydrochlorin. Reaction R03947 (GTNG_0379), as in step 7 of reaction sequence 5.
3. Sirohydrochlorin => Cobalt-sirohydrochlorin. Sirohydrochlorin + Cobalt ion <=> Cobalt-sirohydrochlorin + 2 H+ (R05807, EC 4.99.1.3). Catalysed by sirohydrochlorin cobaltochelatase: cbiX (GTNG_1693).
4. Cobalt-sirohydrochlorin => Cobalt-factor III. Cobalt-sirohydrochlorin + S-Adenosyl-L-methionine <=> Cobalt-factor III + S-Adenosyl-L-homocysteine (R05808, EC 2.1.1.151). Catalysed by precorrin-2/cobalt-factor-2 C20-methyltransferase: cbiL (GTNG_1688).
5. Cobalt-factor III => Cobalt-precorrin 4. S-Adenosyl-L-methionine + Cobalt-factor III + Reduced acceptor <=> S-Adenosyl-L-homocysteine + Cobalt-precorrin 4 + Acceptor (R11580, EC 2.1.1.272). Catalysed by cobalt-factor III methyltransferase: cbiH (GTNG_1694).
6. Cobalt-precorrin 4 => Cobalt-precorrin 5A. Cobalt-precorrin 4 + S-Adenosyl-L-methionine <=> Cobalt-precorrin 5A + S-Adenosyl-L-homocysteine (R05810, EC 2.1.1.271). Catalysed by precorrin-4/cobalt-precorrin-4 C11-methyltransferase: cbiF (GTNG_1687).
7. Cobalt-precorrin 5A => Cobalt-precorrin 5B. Cobalt-precorrin 5A + H2O <=> Cobalt-precorrin 5B + Acetaldehyde (R07772, EC 3.7.1.12). Catalysed by cobalt-precorrin 5A hydrolase: cbiG (GTNG_1686).
8. Cobalt-precorrin 5B => Cobalt-precorrin 6. Cobalt-precorrin 5B + S-Adenosyl-L-methionine <=> Cobalt-precorrin 6 + S-Adenosyl-L-homocysteine (R07773, EC 2.1.1.195). Catalysed by cobalt-precorrin-5B (C1)-methyltransferase: cbiD (GTNG_1690).
9. Cobalt-precorrin 6 => Cobalt-dihydro-precorrin 6. Cobalt-precorrin 6 + NADH + H+ <=> Cobalt-dihydro-precorrin 6 + NAD+ (R05812, EC 1.3.1.106). Catalysed by precorrin-6A/cobalt-precorrin-6A reductase: cbiJ (GTNG_1692).

The pathway described above: Biosynthesis of cofactors - Geobacillus thermodenitrificans
KEGG pathway gtn01240
Class: Pathway map
